De Novo Triacylglycerol Biosynthesis TG(a-21:0/a-25:0/19:0) (SMP0038366, PW039270)

Organism: Homo sapiens
Category: Metabolic

Summary:
A triglyceride (TG, triacylglycerol, TAG, or triacylglyceride) is an ester derived from glycerol and three fatty acids. Triglycerides are the main constituents of body fat in humans and other animals, as well as vegetable fat. They are also present in the blood to enable the bidirectional transference of adipose fat and blood glucose from the liver, and are a major component of human skin oils. (Wikipedia) De novo biosynthesis of triglycerides is also known as the phosphatidic acid pathway, and it is mainly associated with the liver and adipose tissue. All membrane-localized enzymes are coloured dark green in the image. First, dihydroxyacetone phosphate (or glycerone phosphate) from glycolysis is used by the cytosolic enzyme glycerol-3-phosphate dehydrogenase [NAD(+)] to synthesize sn-glycerol 3-phosphate. Second, the mitochondrial outer membrane enzyme glycerol-3-phosphate acyltransferase esterifies an acyl-group to the sn-1 position of sn-glycerol 3-phosphate to form 1-acyl-sn-glycerol 3-phosphate (lysophosphatidic acid or LPA). The next three steps are localized to the endoplasmic reticulum membrane. The enzyme 1-acyl-sn-glycerol-3-phosphate acyltransferase converts LPA into phosphatidic acid (1,2-diacyl-sn-glycerol 3-phosphate) by esterifying an acyl-group to the sn-2 position of the glycerol backbone. Next, magnesium-dependent phosphatidate phosphatase catalyzes the conversion of phosphatidic acid into diacylglycerol. Last, the enzyme diacylglycerol O-acyltransferase synthesizes triacylglycerol from diacylglycerol and a fatty acyl-CoA.

Reactions:
1. NADH + Dihydroxyacetone phosphate + Hydrogen Ion => NAD + Glycerol 3-phosphate; catalysed by Glycerol-3-phosphate dehydrogenase [NAD(+)], cytoplasmic (GPD1)
2. Anteisoheneicosanoyl-CoA + Glycerol 3-phosphate => Coenzyme A + LPA(a-21:0/0:0); catalysed by Glycerol-3-phosphate acyltransferase 1, mitochondrial (GPAM)
3. Anteisopentacosanoyl-CoA + LPA(a-21:0/0:0) => Coenzyme A + PA(a-21:0/a-25:0); catalysed by 1-acyl-sn-glycerol-3-phosphate acyltransferase alpha (AGPAT1)
4. Water + PA(a-21:0/a-25:0) => DG(a-21:0/a-25:0/0:0) + Phosphate; catalysed by Phosphatidate phosphatase LPIN1 (LPIN1)
5. Nonadecanoyl-CoA + DG(a-21:0/a-25:0/0:0) => Coenzyme A + TG(a-21:0/a-25:0/19:0); catalysed by Diacylglycerol O-acyltransferase 1 (DGAT1)

Linked pathways:
Glycolysis via Dihydroxyacetone phosphate

Proteins:
Glycerol-3-phosphate acyltransferase 1, mitochondrial (GPAM, Q9HCL2); Glycerol-3-phosphate dehydrogenase [NAD(+)], cytoplasmic (GPD1, P21695); 1-acyl-sn-glycerol-3-phosphate acyltransferase alpha (AGPAT1, Q99943); Diacylglycerol O-acyltransferase 1 (DGAT1, O75907); Phosphatidate phosphatase LPIN1 (LPIN1, Q14693)

Metabolites:
Anteisoheneicosanoyl-CoA; Anteisopentacosanoyl-CoA; Coenzyme A; DG(a-21:0/a-25:0/0:0); Dihydroxyacetone phosphate; Glycerol 3-phosphate; Hydrogen Ion; LPA(a-21:0/0:0); NAD; NADH; Nonadecanoyl-CoA; PA(a-21:0/a-25:0); Phosphate; TG(a-21:0/a-25:0/19:0); Water

References:
PMID 18238778, PMID 21873652, PMID 16214399, PMID 8944226, PMID 24549054, PMID 7772607, PMID 14702039, PMID 17974005